blankName (saracardoso/Metabolic_Models): Bile acid recycling
Organism: Homo sapiens
33 reactions and 16 genes.

reaction | equation | compartment | EC | gene rule | PMID
MAR01847 | H2O + sulfoglycolithocholate -> glycolithocholate + H+ + sulfate | cytosol | 3.1.6.2 | STS | 1606923, 10049998 Closed in the default model.
MAR01848 | AMP + choloyl-CoA + PPi <-> ATP + cholate + CoA | endoplasmic reticulum | 6.2.1.7 | SLC27A5 or SLC27A2 | 10749848, 10884298, 438652
MAR01875 | cholate [extracellular] + GSH [cytosol] + HCO3- [cytosol] <-> cholate [cytosol] + GSH [extracellular] + HCO3- [extracellular] | several | - | SLC7A9 or SLCO1A2 or SLCO1B3 | 11076394, 11076396, 14579113
MAR01877 | GSH [cytosol] + HCO3- [cytosol] + taurocholate [extracellular] <-> GSH [extracellular] + HCO3- [extracellular] + taurocholate [cytosol] | several | - | SLC7A9 or SLCO1A2 or SLCO1B3 | 11076394, 11076396, 14579113
MAR01883 | glutathionyl-leukotriene C4 [cytosol] + glycocholate [extracellular] + HCO3- [cytosol] <-> glutathionyl-leukotriene C4 [extracellular] + glycocholate [cytosol] + HCO3- [extracellular] | several | - | SLC7A9 or SLCO1A2 or SLCO1B3 | 11076394, 11076396, 14579113
MAR01868 | ATP [cytosol] + glycocholate [cytosol] + H2O [cytosol] -> ADP [cytosol] + glycocholate [extracellular] + H+ [cytosol] + Pi [cytosol] | several | - | ABCB11 or ABCC3 or ABCC4 or SLC51A or SLC51B or ABCC11 | 12663868, 17404808, 11076396 Closed in the default model.
MAR01862 | glycocholate [extracellular] + Na+ [extracellular] -> glycocholate [cytosol] + Na+ [cytosol] | several | - | SLC10A1 or SLC10A2 | 15297262 Closed in the default model.
MAR01863 | glycocholate [extracellular] + 2 Na+ [extracellular] -> glycocholate [cytosol] + 2 Na+ [cytosol] | several | - | SLC10A1 or SLC10A2 | 11076396, 11819755, 17404808, 6384004 Closed in the default model.
MAR01876 | glycocholate [extracellular] + GSH [cytosol] + HCO3- [cytosol] -> glycocholate [cytosol] + GSH [extracellular] + HCO3- [extracellular] | several | - | SLC7A9 or SLCO1A2 or SLCO1B3 | 11076394, 11076396, 14579113 Closed in the default model.
MAR01887 | chenodiol [extracellular] + HCO3- [cytosol] + S-glutathionyl-2-4-dinitrobenzene [cytosol] <-> chenodiol [cytosol] + HCO3- [extracellular] + S-glutathionyl-2-4-dinitrobenzene [extracellular] | several | - | SLC7A9 or SLCO1A2 or SLCO1B3 | 11076394, 11076396, 14579113
MAR01853 | ATP [cytosol] + chenodiol [cytosol] + H2O [cytosol] -> ADP [cytosol] + chenodiol [extracellular] + H+ [cytosol] + Pi [cytosol] | several | - | ABCC2 or ABCC1 | 14716480, 15209530, 15297262
MAR01864 | chenodiol [extracellular] + 2 Na+ [extracellular] -> chenodiol [cytosol] + 2 Na+ [cytosol] | several | - | SLC10A1 or SLC10A2 | 11076396, 11819755, 17404808, 6384004 Closed in the default model.
MAR01886 | chenodiol [extracellular] + glutathionyl-leukotriene C4 [cytosol] + HCO3- [cytosol] -> chenodiol [cytosol] + glutathionyl-leukotriene C4 [extracellular] + HCO3- [extracellular] | several | - | SLC7A9 or SLCO1A2 or SLCO1B3 | 11076394, 11076396, 14579113 Closed in the default model.
MAR01888 | chenodiol [extracellular] + HCO3- [cytosol] + S-glutathionyl-ethacrynic acid [cytosol] -> chenodiol [cytosol] + HCO3- [extracellular] + S-glutathionyl-ethacrynic acid [extracellular] | several | - | SLC7A9 or SLCO1A2 or SLCO1B3 | 11076394, 11076396, 14579113 Closed in the default model.
MAR01884 | glycocholate [extracellular] + HCO3- [cytosol] + S-glutathionyl-2-4-dinitrobenzene [cytosol] -> glycocholate [cytosol] + HCO3- [extracellular] + S-glutathionyl-2-4-dinitrobenzene [extracellular] | several | - | SLC7A9 or SLCO1A2 or SLCO1B3 | 11076394, 11076396, 14579113 Closed in the default model.
MAR01885 | glycocholate [extracellular] + HCO3- [cytosol] + S-glutathionyl-ethacrynic acid [cytosol] -> glycocholate [cytosol] + HCO3- [extracellular] + S-glutathionyl-ethacrynic acid [extracellular] | several | - | SLC7A9 or SLCO1A2 or SLCO1B3 | 11076394, 11076396, 14579113 Closed in the default model.
MAR01870 | ATP [cytosol] + H2O [cytosol] + taurocholate [cytosol] -> ADP [cytosol] + H+ [cytosol] + Pi [cytosol] + taurocholate [extracellular] | several | - | ABCB11 or ABCC3 or ABCC4 or SLC51A or SLC51B or ABCC11 | 12663868, 17404808, 11076396 Closed in the default model.
MAR01865 | 2 Na+ [extracellular] + taurocholate [extracellular] -> 2 Na+ [cytosol] + taurocholate [cytosol] | several | - | SLC10A1 or SLC10A2 | 11076396, 11819755, 17404808, 6384004 Closed in the default model.
MAR01889 | glutathionyl-leukotriene C4 [cytosol] + HCO3- [cytosol] + taurocholate [extracellular] -> glutathionyl-leukotriene C4 [extracellular] + HCO3- [extracellular] + taurocholate [cytosol] | several | - | SLC7A9 or SLCO1A2 or SLCO1B3 | 11076394, 11076396, 14579113 Closed in the default model.
MAR01890 | HCO3- [cytosol] + S-glutathionyl-2-4-dinitrobenzene [cytosol] + taurocholate [extracellular] -> HCO3- [extracellular] + S-glutathionyl-2-4-dinitrobenzene [extracellular] + taurocholate [cytosol] | several | - | SLC7A9 or SLCO1A2 or SLCO1B3 | 11076394, 11076396, 14579113 Closed in the default model.
MAR01891 | HCO3- [cytosol] + S-glutathionyl-ethacrynic acid [cytosol] + taurocholate [extracellular] -> HCO3- [extracellular] + S-glutathionyl-ethacrynic acid [extracellular] + taurocholate [cytosol] | several | - | SLC7A9 or SLCO1A2 or SLCO1B3 | 11076394, 11076396, 14579113 Closed in the default model.
MAR01880 | cholate [extracellular] + glutathionyl-leukotriene C4 [cytosol] + HCO3- [cytosol] -> cholate [cytosol] + glutathionyl-leukotriene C4 [extracellular] + HCO3- [extracellular] | several | - | SLC7A9 or SLCO1A2 or SLCO1B3 | 11076394, 11076396, 14579113 Closed in the default model.
MAR01881 | cholate [extracellular] + HCO3- [cytosol] + S-glutathionyl-2-4-dinitrobenzene [cytosol] -> cholate [cytosol] + HCO3- [extracellular] + S-glutathionyl-2-4-dinitrobenzene [extracellular] | several | - | SLC7A9 or SLCO1A2 or SLCO1B3 | 11076394, 11076396, 14579113 Closed in the default model.
MAR01882 | cholate [extracellular] + HCO3- [cytosol] + S-glutathionyl-ethacrynic acid [cytosol] -> cholate [cytosol] + HCO3- [extracellular] + S-glutathionyl-ethacrynic acid [extracellular] | several | - | SLC7A9 or SLCO1A2 or SLCO1B3 | 11076394, 11076396, 14579113 Closed in the default model.
MAR01896 | ATP [cytosol] + bilirubin-bisglucuronoside [cytosol] + H2O [cytosol] -> ADP [cytosol] + bilirubin-bisglucuronoside [extracellular] + H+ [cytosol] + Pi [cytosol] | several | - | ABCC2 or ABCC1 or ABCC3 | 16983557, 16847695
MAR01866 | 2 Na+ [extracellular] + taurochenodeoxycholate [extracellular] -> 2 Na+ [cytosol] + taurochenodeoxycholate [cytosol] | several | - | SLC10A1 or SLC10A2 | 11076396, 11819755, 17404808, 6384004 Closed in the default model.
MAR01872 | ATP [cytosol] + H2O [cytosol] + taurochenodeoxycholate [cytosol] -> ADP [cytosol] + H+ [cytosol] + Pi [cytosol] + taurochenodeoxycholate [extracellular] | several | - | ABCB11 or ABCC1 or ABCC3 or ABCC4 or SLC51A or SLC51B | 12663868, 17404808, 11076396 Closed in the default model.
MAR01879 | GSH [cytosol] + HCO3- [cytosol] + taurochenodeoxycholate [extracellular] -> GSH [extracellular] + HCO3- [extracellular] + taurochenodeoxycholate [cytosol] | several | - | SLC7A9 or SLCO1A2 or SLCO1B3 | 11076394, 11076396, 14579113 Closed in the default model.
MAR01892 | glutathionyl-leukotriene C4 [cytosol] + HCO3- [cytosol] + taurochenodeoxycholate [extracellular] -> glutathionyl-leukotriene C4 [extracellular] + HCO3- [extracellular] + taurochenodeoxycholate [cytosol] | several | - | SLC7A9 or SLCO1A2 or SLCO1B3 | 11076394, 11076396, 14579113 Closed in the default model.
MAR01893 | HCO3- [cytosol] + S-glutathionyl-2-4-dinitrobenzene [cytosol] + taurochenodeoxycholate [extracellular] -> HCO3- [extracellular] + S-glutathionyl-2-4-dinitrobenzene [extracellular] + taurochenodeoxycholate [cytosol] | several | - | SLC7A9 or SLCO1A2 or SLCO1B3 | 11076394, 11076396, 14579113 Closed in the default model.
MAR01894 | HCO3- [cytosol] + S-glutathionyl-ethacrynic acid [cytosol] + taurochenodeoxycholate [extracellular] -> HCO3- [extracellular] + S-glutathionyl-ethacrynic acid [extracellular] + taurochenodeoxycholate [cytosol] | several | - | SLC7A9 or SLCO1A2 or SLCO1B3 | 11076394, 11076396, 14579113 Closed in the default model.
MAR01867 | glycochenodeoxycholate [extracellular] + 2 Na+ [extracellular] -> glycochenodeoxycholate [cytosol] + 2 Na+ [cytosol] | several | - | SLC10A1 or SLC10A2 | 11076396, 11819755, 17404808, 6384004 Closed in the default model.
MAR01874 | ATP [cytosol] + glycochenodeoxycholate [cytosol] + H2O [cytosol] -> ADP [cytosol] + glycochenodeoxycholate [extracellular] + H+ [cytosol] + Pi [cytosol] | several | - | ABCB11 or ABCC3 or ABCC4 or SLC51A or SLC51B | 12663868, 17404808, 11076396 Closed in the default model.